One subsystem of BU (cumbof/muODE), a genome-scale metabolic model of an organism or community that the file does not name: 4 reactions and 1 gene.

1. AMP:diphosphate phospho-D-ribosyltransferase, EC 2.4.2.7
   PRPP + Adenine → H+ + AMP + PPi  (cytosol)
   Genes: CP102263_1_1030

2. GMP:diphosphate 5-phospho-alpha-D-ribosyltransferase, EC 2.4.2.7
   PRPP + Guanine → H+ + PPi + GMP  (cytosol)
   Genes: CP102263_1_1030

3. 1-(5'-Phosphoribosyl)-5-amino-4-imidazolecarboxamide:pyrophosphate phosphoribosyltransferase, EC 2.4.2.7
   PRPP + 5-Amino-4-imidazolecarboxyamide → H+ + PPi + AICAR  (cytosol)
   Genes: CP102263_1_1030

4. adenine phosphoribosyltransferase, EC 2.4.2.7
   H+ + PPi + AICAR ⇌ PRPP + C04051  (cytosol)
   Genes: CP102263_1_1030

Subsystem: (aminomethyl)phosphonate degradation